A KEGG organism pathway
Organism: Methylococcus mesophilus (Prokaryotes > Bacteria > other Gammaproteobacteria > Methylococcus)
Projected from a reference pathway through KEGG orthologs, so not all of it need apply to this organism.

## Reaction sequence 1
(1) Pyruvate => (S)-2-Acetolactate. (S)-2-Acetolactate + CO2 <=> 2 Pyruvate (R00226, EC 2.2.1.6). Catalysed by acetolactate synthase I/II/III large subunit: alsS (OOT43_04675), OOT43_17295; acetolactate synthase I/III small subunit: ilvN (OOT43_17290).
(2) (S)-2-Acetolactate <=> 3-Hydroxy-3-methyl-2-oxobutanoic acid (R05071, EC 1.1.1.86). Catalysed by ketol-acid reductoisomerase: ilvC (OOT43_17285).
(3) 3-Hydroxy-3-methyl-2-oxobutanoic acid => (R)-2,3-Dihydroxy-3-methylbutanoate. (R)-2,3-Dihydroxy-3-methylbutanoate + NADP+ <=> 3-Hydroxy-3-methyl-2-oxobutanoic acid + NADPH + H+ (R04440, EC 1.1.1.86). Catalysed by ketol-acid reductoisomerase: ilvC.
  Alternative to steps 2-3: (S)-2-Acetolactate => (R)-2,3-Dihydroxy-3-methylbutanoate. (R)-2,3-Dihydroxy-3-methylbutanoate + NADP+ <=> (S)-2-Acetolactate + NADPH + H+ (R04439, EC 1.1.1.86). Catalysed by ketol-acid reductoisomerase: ilvC.
(4) (R)-2,3-Dihydroxy-3-methylbutanoate => 3-Methyl-2-oxobutanoic acid. (R)-2,3-Dihydroxy-3-methylbutanoate <=> 3-Methyl-2-oxobutanoic acid + H2O (R04441, EC 4.2.1.9). Catalysed by dihydroxy-acid dehydratase: ilvD (OOT43_20215).
(5) 3-Methyl-2-oxobutanoic acid <=> L-Valine. L-Valine + 2-Oxoglutarate <=> 3-Methyl-2-oxobutanoic acid + L-Glutamate (R01214, EC 2.6.1.42). Catalysed by branched-chain amino acid aminotransferase: OOT43_16945.
(6) New starting compound: 2-Oxobutanoate => (S)-2-Aceto-2-hydroxybutanoate. Pyruvate + 2-Oxobutanoate <=> (S)-2-Aceto-2-hydroxybutanoate + CO2 (R08648, EC 2.2.1.6). Catalysed by acetolactate synthase I/II/III large subunit: alsS, OOT43_17295; acetolactate synthase I/III small subunit: ilvN.
(7) (S)-2-Aceto-2-hydroxybutanoate <=> (R)-3-Hydroxy-3-methyl-2-oxopentanoate (R05069, EC 1.1.1.86). Catalysed by ketol-acid reductoisomerase: ilvC.
(8) (R)-3-Hydroxy-3-methyl-2-oxopentanoate => (R)-2,3-Dihydroxy-3-methylpentanoate. (R)-2,3-Dihydroxy-3-methylpentanoate + NADP+ <=> (R)-3-Hydroxy-3-methyl-2-oxopentanoate + NADPH + H+ (R05068, EC 1.1.1.86). Catalysed by ketol-acid reductoisomerase: ilvC.
(9) (R)-2,3-Dihydroxy-3-methylpentanoate => (S)-3-Methyl-2-oxopentanoic acid. (R)-2,3-Dihydroxy-3-methylpentanoate <=> (S)-3-Methyl-2-oxopentanoic acid + H2O (R05070, EC 4.2.1.9). Catalysed by dihydroxy-acid dehydratase: ilvD.
(10) (S)-3-Methyl-2-oxopentanoic acid <=> L-Isoleucine. L-Isoleucine + 2-Oxoglutarate <=> (S)-3-Methyl-2-oxopentanoic acid + L-Glutamate (R02199, EC 2.6.1.42). Catalysed by branched-chain amino acid aminotransferase: OOT43_16945.

## Reaction sequence 2
(1) L-Glutamate => N-Acetyl-L-glutamate. Acetyl-CoA + L-Glutamate <=> CoA + N-Acetyl-L-glutamate (R00259, EC 2.3.1.1). Catalysed by glutamate N-acetyltransferase / amino-acid N-acetyltransferase: argJ (OOT43_02425); amino-acid N-acetyltransferase: argA (OOT43_20205).
(2) N-Acetyl-L-glutamate => N-Acetyl-L-glutamate 5-phosphate. ATP + N-Acetyl-L-glutamate <=> ADP + N-Acetyl-L-glutamate 5-phosphate (R02649, EC 2.7.2.8). Catalysed by acetylglutamate kinase: argB (OOT43_10495).
(3) N-Acetyl-L-glutamate 5-phosphate => N-Acetyl-L-glutamate 5-semialdehyde. N-Acetyl-L-glutamate 5-semialdehyde + Orthophosphate + NADP+ <=> N-Acetyl-L-glutamate 5-phosphate + NADPH + H+ (R03443, EC 1.2.1.38). Catalysed by N-acetyl-gamma-glutamyl-phosphate reductase: argC (OOT43_07405).
(4) N-Acetyl-L-glutamate 5-semialdehyde => N-Acetylornithine. N-Acetylornithine + 2-Oxoglutarate <=> N-Acetyl-L-glutamate 5-semialdehyde + L-Glutamate (R02283, EC 2.6.1.11). Catalysed by acetylornithine/N-succinyldiaminopimelate aminotransferase: OOT43_20230.
(5) N-Acetylornithine => L-Ornithine. N-Acetylornithine + H2O <=> Acetate + L-Ornithine (R00669, EC 3.5.1.16). Catalysed by acetylornithine deacetylase: argE (OOT43_20210). Alternatively: N-Acetylornithine + L-Glutamate <=> L-Ornithine + N-Acetyl-L-glutamate (R02282, EC 2.3.1.35). Catalysed by glutamate N-acetyltransferase / amino-acid N-acetyltransferase: argJ.

## Reaction sequence 3
(1) Oxaloacetate + Acetyl-CoA => Citrate. Citrate + CoA <=> Acetyl-CoA + H2O + Oxaloacetate (R00351, EC 2.3.3.1). Catalysed by citrate synthase: OOT43_06545.
(2) Citrate => Isocitrate. Citrate <=> cis-Aconitate + H2O (R01325, EC 4.2.1.3). Catalysed by aconitate hydratase 2 / 2-methylisocitrate dehydratase: acnB (OOT43_08125). Then: Isocitrate <=> cis-Aconitate + H2O (R01900, EC 4.2.1.3). Catalysed by aconitate hydratase 2 / 2-methylisocitrate dehydratase: acnB. Alternatively: Citrate <=> Isocitrate (R01324, EC 4.2.1.3). Catalysed by aconitate hydratase 2 / 2-methylisocitrate dehydratase: acnB.
(3) Isocitrate => 2-Oxoglutarate. Isocitrate + NAD+ <=> 2-Oxoglutarate + CO2 + NADH + H+ (R00709, EC 1.1.1.41). Catalysed by isocitrate dehydrogenase (NAD+): OOT43_12965.

## Reaction sequence 4
(1) 3-Methyl-2-oxobutanoic acid + Acetyl-CoA => alpha-Isopropylmalate. alpha-Isopropylmalate + CoA <=> Acetyl-CoA + 3-Methyl-2-oxobutanoic acid + H2O (R01213, EC 2.3.3.13). Catalysed by 2-isopropylmalate synthase: OOT43_17275, leuA (OOT43_17785).
(2) alpha-Isopropylmalate => (2R,3S)-3-Isopropylmalate. alpha-Isopropylmalate <=> 2-Isopropylmaleate + H2O (R03968, EC 4.2.1.33). Catalysed by 3-isopropylmalate/(R)-2-methylmalate dehydratase large subunit: leuC (OOT43_05940); 3-isopropylmalate/(R)-2-methylmalate dehydratase small subunit: leuD (OOT43_05935). Then: (2R,3S)-3-Isopropylmalate <=> 2-Isopropylmaleate + H2O (R04001, EC 4.2.1.33). Catalysed by 3-isopropylmalate/(R)-2-methylmalate dehydratase large subunit: leuC; 3-isopropylmalate/(R)-2-methylmalate dehydratase small subunit: leuD.
(3) (2R,3S)-3-Isopropylmalate => 4-Methyl-2-oxopentanoate. (2R,3S)-3-Isopropylmalate + NAD+ <=> (2S)-2-Isopropyl-3-oxosuccinate + NADH + H+ (R04426, EC 1.1.1.85). Catalysed by 3-isopropylmalate dehydrogenase: leuB (OOT43_05930). Then: 4-Methyl-2-oxopentanoate + CO2 <=> (2S)-2-Isopropyl-3-oxosuccinate (R01652). Non-enzymatic.

## Reaction sequence 5
(1) Pyruvate + Thiamin diphosphate => 2-(alpha-Hydroxyethyl)thiamine diphosphate. Pyruvate + Thiamin diphosphate <=> 2-(alpha-Hydroxyethyl)thiamine diphosphate + CO2 (R00014, EC 1.2.4.1, 2.2.1.6). Catalysed by pyruvate dehydrogenase E1 component: aceE (OOT43_13550); acetolactate synthase I/II/III large subunit: alsS, OOT43_17295; acetolactate synthase I/III small subunit: ilvN.
(2) 2-(alpha-Hydroxyethyl)thiamine diphosphate + Enzyme N6-(lipoyl)lysine <=> [Dihydrolipoyllysine-residue acetyltransferase] S-acetyldihydrolipoyllysine + Thiamin diphosphate (R03270, EC 1.2.4.1). Catalysed by pyruvate dehydrogenase E1 component: aceE.
(3) [Dihydrolipoyllysine-residue acetyltransferase] S-acetyldihydrolipoyllysine => Acetyl-CoA + Enzyme N6-(dihydrolipoyl)lysine. Acetyl-CoA + Enzyme N6-(dihydrolipoyl)lysine <=> CoA + [Dihydrolipoyllysine-residue acetyltransferase] S-acetyldihydrolipoyllysine (R02569, EC 2.3.1.12). Catalysed by pyruvate dehydrogenase E2 component (dihydrolipoyllysine-residue acetyltransferase): aceF (OOT43_13555).
  Alternative to steps 1-3: Pyruvate => Acetyl-CoA. Pyruvate + CoA + NAD+ <=> Acetyl-CoA + CO2 + NADH + H+ (R00209, EC 1.2.1.104). Catalysed by pyruvate dehydrogenase E1 component: aceE; dihydrolipoyl dehydrogenase: lpdA (OOT43_13560); pyruvate dehydrogenase E2 component (dihydrolipoyllysine-residue acetyltransferase): aceF. Alternatively: 2 Reduced ferredoxin + Acetyl-CoA + CO2 + 2 H+ <=> 2 Oxidized ferredoxin + Pyruvate + CoA (R01196, EC 1.2.7.1). Catalysed by pyruvate-ferredoxin/flavodoxin oxidoreductase: nifJ (OOT43_07000). Alternatively: Pyruvate + CoA + Oxidized flavodoxin <=> Acetyl-CoA + CO2 + Reduced flavodoxin (R10866, EC 1.2.8.1). Catalysed by pyruvate-ferredoxin/flavodoxin oxidoreductase: nifJ.
(4) Enzyme N6-(dihydrolipoyl)lysine => Enzyme N6-(lipoyl)lysine. Enzyme N6-(dihydrolipoyl)lysine + NAD+ <=> Enzyme N6-(lipoyl)lysine + NADH + H+ (R07618, EC 1.8.1.4). Catalysed by dihydrolipoyl dehydrogenase: lpdA.

## Reaction sequence 6 (genes listed for only part of it)
(1) Pyruvate => (R)-2-Methylmalate. Reaction R07399. No gene is listed for this step.
(2) (R)-2-Methylmalate => 2-Methylmaleate. (R)-2-Methylmalate <=> 2-Methylmaleate + H2O (R03896, EC 4.2.1.35). Catalysed by 3-isopropylmalate/(R)-2-methylmalate dehydratase large subunit: leuC; 3-isopropylmalate/(R)-2-methylmalate dehydratase small subunit: leuD.
(3) 2-Methylmaleate => D-erythro-3-Methylmalate. 2-Methylmaleate + H2O <=> D-erythro-3-Methylmalate (R03898, EC 4.2.1.35). Catalysed by 3-isopropylmalate/(R)-2-methylmalate dehydratase large subunit: leuC; 3-isopropylmalate/(R)-2-methylmalate dehydratase small subunit: leuD.
(4) D-erythro-3-Methylmalate => 2-Oxobutanoate. 2-Oxobutanoate + CO2 + NADH + H+ <=> D-erythro-3-Methylmalate + NAD+ (R00994, EC 1.1.1.85). Catalysed by 3-isopropylmalate dehydrogenase: leuB.

## Further reactions
  L-Aspartate => 4-Phospho-L-aspartate. ATP + L-Aspartate <=> ADP + 4-Phospho-L-aspartate (R00480, EC 2.7.2.4). Catalysed by aspartate kinase: OOT43_10130.
  4-Phospho-L-aspartate => L-Aspartate 4-semialdehyde. L-Aspartate 4-semialdehyde + Orthophosphate + NADP+ <=> 4-Phospho-L-aspartate + NADPH + H+ (R02291, EC 1.2.1.11). Catalysed by aspartate-semialdehyde dehydrogenase: OOT43_05925.
  Links 2-Oxoglutarate + L-Phenylalanine and L-Glutamate + Phenylpyruvate. L-Phenylalanine + 2-Oxoglutarate <=> Phenylpyruvate + L-Glutamate (R00694, EC 2.6.1.1). Catalysed by aspartate aminotransferase: OOT43_19605.
  Links 2-Oxoglutarate + L-Tyrosine and L-Glutamate + 3-(4-Hydroxyphenyl)pyruvate. L-Tyrosine + 2-Oxoglutarate <=> 3-(4-Hydroxyphenyl)pyruvate + L-Glutamate (R00734, EC 2.6.1.1). Catalysed by aspartate aminotransferase: OOT43_19605.
  2-Oxoglutarate => Succinyl-CoA. 2-Oxoglutarate + CoA + NAD+ <=> Succinyl-CoA + CO2 + NADH + H+ (R08549, EC 1.2.1.105). Catalysed by 2-oxoglutarate dehydrogenase E1 component: OOT43_05380; dihydrolipoyl dehydrogenase: lpdA; 2-oxoglutarate dehydrogenase E2 component (dihydrolipoamide succinyltransferase): odhB (OOT43_05385).
  2-Oxoadipate => Glutaryl-CoA. 2-Oxoadipate + CoA + NAD+ <=> Glutaryl-CoA + CO2 + NADH + H+ (R01933, EC 1.2.1.-). Catalysed by dihydrolipoyl dehydrogenase: lpdA; 2-oxoglutarate dehydrogenase E2 component (dihydrolipoamide succinyltransferase): odhB.
  2-Oxoadipate <=> L-2-Aminoadipate. L-2-Aminoadipate + 2-Oxoglutarate <=> 2-Oxoadipate + L-Glutamate (R01939, EC 2.6.1.39). Catalysed by 2-aminoadipate transaminase: OOT43_13530, OOT43_13695.
  (S)-2-Acetolactate => (R)-Acetoin. (S)-2-Acetolactate <=> (R)-Acetoin + CO2 (R02948, EC 4.1.1.5). Catalysed by acetolactate decarboxylase: budA (OOT43_04680).
  3-Methyl-2-oxobutanoic acid => 2-Methylpropanoyl-CoA. 3-Methyl-2-oxobutanoic acid + CoA + NAD+ <=> 2-Methylpropanoyl-CoA + CO2 + NADH + H+ (R01210, EC 1.2.1.25). Catalysed by dihydrolipoyl dehydrogenase: lpdA.
  2-Oxobutanoate <=> (S)-2-Aminobutanoate. (S)-2-Aminobutanoate + 2-Oxoglutarate <=> 2-Oxobutanoate + L-Glutamate (R10991, EC 2.6.1.42). Catalysed by branched-chain amino acid aminotransferase: OOT43_16945.
  (S)-3-Methyl-2-oxopentanoic acid => (S)-2-Methylbutanoyl-CoA. (S)-3-Methyl-2-oxopentanoic acid + CoA + NAD+ <=> (S)-2-Methylbutanoyl-CoA + CO2 + NADH + H+ (R03171, EC 1.2.1.25). Catalysed by dihydrolipoyl dehydrogenase: lpdA.
  Oxaloacetate <=> L-Aspartate. L-Aspartate + 2-Oxoglutarate <=> Oxaloacetate + L-Glutamate (R00355, EC 2.6.1.1). Catalysed by aspartate aminotransferase: OOT43_19605.
  alpha-Isopropylmalate => (2R,3S)-3-Isopropylmalate. (2R,3S)-3-Isopropylmalate <=> alpha-Isopropylmalate (R10170, EC 4.2.1.33). Catalysed by 3-isopropylmalate/(R)-2-methylmalate dehydratase large subunit: leuC; 3-isopropylmalate/(R)-2-methylmalate dehydratase small subunit: leuD.
  (2R,3S)-3-Isopropylmalate => 4-Methyl-2-oxopentanoate. (2R,3S)-3-Isopropylmalate + NAD+ <=> 4-Methyl-2-oxopentanoate + CO2 + NADH + H+ (R10052, EC 1.1.1.85). Catalysed by 3-isopropylmalate dehydrogenase: leuB.
  4-Methyl-2-oxopentanoate <=> L-Leucine. L-Leucine + 2-Oxoglutarate <=> 4-Methyl-2-oxopentanoate + L-Glutamate (R01090, EC 2.6.1.42). Catalysed by branched-chain amino acid aminotransferase: OOT43_16945.
  4-Methyl-2-oxopentanoate => 3-Methylbutanoyl-CoA. 4-Methyl-2-oxopentanoate + CoA + NAD+ <=> 3-Methylbutanoyl-CoA + CO2 + NADH + H+ (R01651, EC 1.2.1.25). Catalysed by dihydrolipoyl dehydrogenase: lpdA.
  L-Alanine <=> Pyruvate. L-Alanine + Glyoxylate <=> Pyruvate + Glycine (R00369, EC 2.6.1.44, 2.6.1.-). Catalysed by alanine-glyoxylate transaminase / serine-glyoxylate transaminase / serine-pyruvate transaminase: OOT43_01985; 2-aminoadipate transaminase: OOT43_13530, OOT43_13695.
  2-(2'-Methylthio)ethylmalic acid <=> 3-(2'-Methylthio)ethylmalic acid (R08620, EC 4.2.1.170). Catalysed by 3-isopropylmalate/(R)-2-methylmalate dehydratase large subunit: leuC.
  Links 2-Oxo-5-methylthiopentanoic acid and Homomethionine. 2-Oxo-5-methylthiopentanoic acid + L-Amino acid <=> Homomethionine + 2-Oxo acid (R08622, EC 2.6.1.-). Catalysed by branched-chain amino acid aminotransferase: OOT43_16945.
  2-(3'-Methylthio)propylmalic acid <=> 3-(3'-Methylthio)propylmalic acid (R08624, EC 4.2.1.170). Catalysed by 3-isopropylmalate/(R)-2-methylmalate dehydratase large subunit: leuC.
  Links 2-Oxo-6-methylthiohexanoic acid and Dihomomethionine. 2-Oxo-6-methylthiohexanoic acid + L-Amino acid <=> Dihomomethionine + 2-Oxo acid (R08626, EC 2.6.1.-). Catalysed by branched-chain amino acid aminotransferase: OOT43_16945.
  2-(4'-Methylthio)butylmalic acid <=> 3-(4'-Methylthio)butylmalic acid (R08628, EC 4.2.1.170). Catalysed by 3-isopropylmalate/(R)-2-methylmalate dehydratase large subunit: leuC.
  2-(5'-Methylthio)pentylmalic acid <=> 3-(5'-Methylthio)pentylmalic acid (R08634, EC 4.2.1.170). Catalysed by 3-isopropylmalate/(R)-2-methylmalate dehydratase large subunit: leuC.
  2-(6'-Methylthio)hexylmalic acid <=> 3-(6'-Methylthio)hexylmalic acid (R08641, EC 4.2.1.170). Catalysed by 3-isopropylmalate/(R)-2-methylmalate dehydratase large subunit: leuC.
  2-(7'-Methylthio)heptylmalic acid <=> 3-(7'-Methylthio)heptylmalic acid (R08645, EC 4.2.1.170). Catalysed by 3-isopropylmalate/(R)-2-methylmalate dehydratase large subunit: leuC.

This pathway is 2-Oxocarboxylic acid metabolism - Methylococcus mesophilus.
KEGG pathway mmeo01210
Class: Pathway map

2-Oxocarboxylic acids, also called 2-oxo acids and alpha-keto acids, are the most elementary set of metabolites that includes pyruvate (2-oxopropanoate), 2-oxobutanoate, oxaloacetate (2-oxosuccinate) and 2-oxoglutarate. This diagram illustrates the architecture of chain extension and modification reaction modules for 2-oxocarboxylic acids. The chain extension module RM001 is a tricarboxylic pathway where acetyl-CoA derived carbon is used to extend the chain length by one. The chain modification modules RM002 (including RM032) and RM033, together with a reductive amination step (RC00006 or RC00036), generate basic and branched-chain amino acids, respectively. The modification module RM030 is used in the biosynthesis of glucosinolates, a class of plant secondary metabolites, for conversion to oxime followed by addition of thio-glucose moiety. Furthermore, the chain extension from 2-oxoadipate to 2-oxosuberate is followed by coenzyme B biosynthesis in methonogenic archaea.

## Modules complete in this genome
  Valine/isoleucine biosynthesis, pyruvate => valine / 2-oxobutanoate => isoleucine (M00019)
  Ornithine biosynthesis, glutamate => ornithine (M00028)
  Citrate cycle, first carbon oxidation, oxaloacetate => 2-oxoglutarate (M00010)
  Citrate cycle, second carbon oxidation, 2-oxoglutarate => oxaloacetate (M00011)
  Leucine biosynthesis, 2-oxoisovalerate => 2-oxoisocaproate (M00432)
  Pyruvate oxidation, pyruvate => acetyl-CoA (M00307)

## Related pathways
  Citrate cycle (TCA cycle); Arginine biosynthesis; Alanine, aspartate and glutamate metabolism; Glycine, serine and threonine metabolism; Cysteine and methionine metabolism; Valine, leucine and isoleucine biosynthesis; Lysine biosynthesis; Lysine degradation; Pyruvate metabolism; Propanoate metabolism; Methane metabolism
